MJR8396C (wtscott31/megasphaera-mjr8396c-gem): pentose phosphate pathway (partial)
Organism: an organism or community that the file does not name
10 reactions and 2 genes.

reaction | equation | compartment | EC | gene rule | PMID
D-Ribulose-5-phosphate 3-epimerase | D-Ribulose5-phosphate <=> D-Xylulose5-phosphate | cytosol | 5.1.3.1 | KQ958206_1_148 | -
D-Fructose 6-phosphate:D-glyceraldehyde-3-phosphate glycolaldehyde transferase | D-fructose-6-phosphate + Glyceraldehyde3-phosphate <=> D-Xylulose5-phosphate + D-Erythrose4-phosphate | cytosol | 2.2.1.1 | KQ958179_1_85 | -
Sedoheptulose-7-phosphate:D-glyceraldehyde-3-phosphate glycolaldehyde transferase | Glyceraldehyde3-phosphate + Sedoheptulose7-phosphate <=> ribose-5-phosphate + D-Xylulose5-phosphate | cytosol | 2.2.1.1 | KQ958179_1_85 | -
sedoheptulose-7-phosphate:D-glyceraldehyde-3-phosphate glycolaldehydetransferase | ribose-5-phosphate + Aminofructose 6-phosphate <=> Sedoheptulose7-phosphate + Iminoerythrose 4-phosphate | cytosol | 2.2.1.1 | KQ958179_1_85 | -
D-Sedoheptulose-7-phosphate:thiamin diphosphate glycolaldehydetransferase | TPP + Sedoheptulose7-phosphate <=> ribose-5-phosphate + 2-(1,2-Dihydroxyethyl)-TPP | cytosol | 2.2.1.1 | KQ958179_1_85 | -
D-xylulose-5-phosphate:thiamin diphosphate glycolaldehydetransferase | TPP + D-Xylulose5-phosphate <=> Glyceraldehyde3-phosphate + 2-(1,2-Dihydroxyethyl)-TPP | cytosol | 2.2.1.1 | KQ958179_1_85 | -
Sedoheptulose-7-phosphate:D-glyceraldehyde-3-phosphate glycolaldehyde transferase | Glyceraldehyde3-phosphate + Sedoheptulose7-phosphate <=> D-Xylulose5-phosphate + alpha-D-Ribose 5-phosphate | cytosol | 2.2.1.1 | KQ958179_1_85 | -
beta-D-Fructose 6-phosphate:D-glyceraldehyde-3-phosphate glycolaldehyde transferase | Glyceraldehyde3-phosphate + 6-O-phosphonato-beta-D-fructofuranose <=> D-Xylulose5-phosphate + D-Erythrose4-phosphate | cytosol | 2.2.1.1 | KQ958179_1_85 | -
sedoheptulose-7-phosphate:D-glyceraldehyde-3-phosphate glycolaldehydetransferase | Aminofructose 6-phosphate + alpha-D-Ribose 5-phosphate <=> Sedoheptulose7-phosphate + Iminoerythrose 4-phosphate | cytosol | 2.2.1.1 | KQ958179_1_85 | -
D-Sedoheptulose-7-phosphate:thiamin diphosphate glycolaldehydetransferase | TPP + Sedoheptulose7-phosphate <=> 2-(1,2-Dihydroxyethyl)-TPP + alpha-D-Ribose 5-phosphate | cytosol | 2.2.1.1 | KQ958179_1_85 | -